# Cardiolipin Biosynthesis CL(15:1(9Z)/15:1(9Z)/16:1(11Z)/18:1(9Z)) (PW012248)

Organism: Saccharomyces cerevisiae S288C
Source: YMDB

## Proteins
Probable 1-acyl-sn-glycerol-3-phosphate acyltransferase (SLC1, YDL052C, P33333); Glycerol-3-phosphate O-acyltransferase 1 (GPT1, YBL011W, P32784); Glycerol-3-phosphate O-acyltransferase 2 (GPT2, YKR067W, P36148); Lysophospholipid acyltransferase (ALE1, YOR175C, Q08548); CDP-diacylglycerol--glycerol-3-phosphate 3-phosphatidyltransferase (PGS1, YCL004W, P25578); Phosphatidate cytidylyltransferase (CDS1, YBR029C, P38221); Cardiolipin synthase (CRD1, YDL142C, Q07560); Lipase 5 (TGL5, YOR081C, Q12043); Lipase 4 (TGL4, YKR089C, P36165); Phosphatidylglycerophosphatase GEP4, mitochondrial (GEP4, YHR100C, P38812); Taz1p (N1NWI7); Cld1p (N1P9W4); Mitochondrial distribution and morphology protein 35 (MDM35, YKL053C-A, O60200); Mitochondrial distribution and morphology protein 10 (MDM10, YAL010C, P18409); Maintenance of mitochondrial morphology protein 1 (MMM1, YLL006W, P41800); Mitochondrial distribution and morphology protein 34 (MDM34, YGL219C, P53083); Phosphatidate cytidylyltransferase, mitochondrial (TAM41, YGR046W, P53230); Protein UPS1, mitochondrial (UPS1, YLR193C, Q05776); Lysophosphatidic acid:oleoyl-CoA acyltransferase 1 (LOA1, YPR139C, Q06508); Mitochondrial distribution and morphology protein 12 (MDM12, YOL009C, Q92328)

## Metabolites
Coenzyme A; Glycerol 3-phosphate; Pyrophosphate; LPA(16:0/0:0); Cytidine triphosphate; Palmityl-CoA; Dihydroxyacetone phosphate; Cytidine monophosphate; NADPH; NADP; hexadec-2-enoyl-CoA; palmitoyl-CoA; hydron; water; phosphate; PA(16:0/16:1(9Z)); CL(15:1(9Z)/15:1(9Z)/16:1(11Z)/18:1(9Z)); 1-MLCL(0:0/16:0/16:0/16:0); 2-MLCL(16:0/16:0/16:0/0:0); CDP-DG(15:1(9Z)/15:1(9Z)); CDP-DG(16:1(11Z)/18:1(9Z)); PA(15:1(9Z)/15:1(9Z)); PGP(15:1(9Z)/15:1(9Z)); PG(15:1(9Z)/15:1(9Z)); Glycerone phosphate

## Reactions of these enzymes among the pathway's metabolites
1. PA(15:1(9Z)/15:1(9Z)) + Hydrogen Ion + Cytidine triphosphate => Pyrophosphate + CDP-DG(15:1(9Z)/15:1(9Z)); enzyme: Phosphatidate cytidylyltransferase (CDS1), Phosphatidate cytidylyltransferase, mitochondrial (TAM41)
2. CDP-DG(15:1(9Z)/15:1(9Z)) + Glycerol 3-phosphate => PGP(15:1(9Z)/15:1(9Z)) + Hydrogen Ion + Cytidine monophosphate; enzyme: CDP-diacylglycerol--glycerol-3-phosphate 3-phosphatidyltransferase (PGS1)
3. PGP(15:1(9Z)/15:1(9Z)) + Water => Phosphate + PG(15:1(9Z)/15:1(9Z)); enzyme: Phosphatidylglycerophosphatase GEP4, mitochondrial (GEP4)
4. PG(15:1(9Z)/15:1(9Z)) + CDP-DG(16:1(11Z)/18:1(9Z)) => Cytidine monophosphate + Hydrogen Ion + CL(15:1(9Z)/15:1(9Z)/16:1(11Z)/18:1(9Z)); enzyme: Cardiolipin synthase (CRD1)
5. CL(15:1(9Z)/15:1(9Z)/16:1(11Z)/18:1(9Z)) => 1-MLCL(0:0/16:0/16:0/16:0); enzyme: Cld1p (N1P9W4)
6. 2-MLCL(16:0/16:0/16:0/0:0) => CL(15:1(9Z)/15:1(9Z)/16:1(11Z)/18:1(9Z)); enzyme: Taz1p (N1NWI7)